Reactions with no subsystem in Staphylococcus aureus RF122 (part 1 of 4)
Subsystem of Staphylococcus_aureus_RF122_SEED_model (yw595/SEED), a genome-scale metabolic model of Staphylococcus aureus RF122. It holds 598 reactions and 234 genes.

- H2O + 2-Acyl-sn-glycero-3-phosphoglycerol octadec-11-enoyl <=> H+ + Glycerophosphoglycerol + octadecenoate in the cytosol. Lysophospholipase L2 (2-acylglycerophosphoglycerol, n-C18:1) (EC 3.1.1.5), encoded by (peg.539) or (peg.1484).
- H2O + 1-Acyl-sn-glycero-3-phosphoglycerol dodecanoyl <=> H+ + ddca + Glycerophosphoglycerol in the cytosol. Lysophospholipase L1 (2-acylglycerophosphoglycerol, n-C12:0) (periplasm) (EC 3.1.1.5), encoded by (peg.539) or (peg.1484).
- H2O + 1-Acyl-sn-glycero-3-phosphoethanolamine dodecanoyl <=> H+ + Glycerophosphoethanolamine + ddca in the cytosol. Lysophospholipase L1 (2-acylglycerophosphoethanolamine, n-C12:0) (periplasm) (EC 3.1.1.5), encoded by (peg.539) or (peg.1484).
- H2O + 2-Acyl-sn-glycero-3-phosphoethanolamine hexadec-9-enoyl <=> H+ + Glycerophosphoethanolamine + hexadecenoate in the cytosol. Lysophospholipase L2 (2-acylglycerophosphoethanolamine, n-C16:1) (EC 3.1.1.5), encoded by (peg.539) or (peg.1484).
- H2O + 1-Acyl-sn-glycero-3-phosphoethanolamine hexadec-9-enoyl <=> H+ + Glycerophosphoethanolamine + hexadecenoate in the cytosol. Lysophospholipase L1 (2-acylglycerophosphoethanolamine, n-C16:1) (periplasm) (EC 3.1.1.5), encoded by (peg.539) or (peg.1484).
- H2O + L-2-Lysophosphatidylethanolamine <=> H+ + Glycerophosphoethanolamine + octadecenoate in the cytosol. Lysophospholipase L1 (2-acylglycerophosphoethanolamine, n-C18:1) (periplasm) (EC 3.1.1.5), encoded by (peg.539) or (peg.1484).
- H2O + 2-Acyl-sn-glycero-3-phosphoethanolamine octadec-11-enoyl <=> H+ + Glycerophosphoethanolamine + octadecenoate in the cytosol. Lysophospholipase L2 (2-acylglycerophosphoethanolamine, n-C18:1) (EC 3.1.1.5), encoded by (peg.539) or (peg.1484).
- H2O + 1-Acyl-sn-glycero-3-phosphoethanolamine tetradec-7-enoyl <=> H+ + Glycerophosphoethanolamine + tetradecenoate in the cytosol. Lysophospholipase L1 (2-acylglycerophosphoethanolamine, n-C14:1) (periplasm) (EC 3.1.1.5), encoded by (peg.539) or (peg.1484).
- H2O + 2-Acyl-sn-glycero-3-phosphoethanolamine tetradec-7-enoyl <=> H+ + Glycerophosphoethanolamine + tetradecenoate in the cytosol. Lysophospholipase L2 (2-acylglycerophosphoethanolamine, n-C14:1) (EC 3.1.1.5), encoded by (peg.539) or (peg.1484).
- H2O + 1-Acyl-sn-glycero-3-phosphoethanolamine hexadecanoyl <=> H+ + Palmitate + Glycerophosphoethanolamine in the cytosol. Lysophospholipase L1 (2-acylglycerophosphoethanolamine, n-C16:0) (periplasm) (EC 3.1.1.5), encoded by (peg.539) or (peg.1484).
- H2O + 1-Acyl-sn-glycero-3-phosphoglycerol hexadecanoyl <=> H+ + Palmitate + Glycerophosphoglycerol in the cytosol. Lysophospholipase L1 (2-acylglycerophosphoglycerol, n-C16:0) (periplasm) (EC 3.1.1.5), encoded by (peg.539) or (peg.1484).
- H2O + 2-hexadecanoyl-sn-glycerol 3-phosphate <=> H+ + Glycerol-3-phosphate + Palmitate in the cytosol. Lysophospholipase L2 (2-acylglycerophosphotidate, n-C16:0) (EC 3.1.1.5), encoded by (peg.539) or (peg.1484).
- H2O + 1-hexadec-9-enoyl-sn-glycerol 3-phosphate <=> H+ + Glycerol-3-phosphate + hexadecenoate in the cytosol. Lysophospholipase L1 (2-acylglycerophosphotidate, n-C16:1) (periplasm) (EC 3.1.1.5), encoded by (peg.539) or (peg.1484).
- H2O + 2-octadec-11-enoyl-sn-glycerol 3-phosphate <=> H+ + Glycerol-3-phosphate + octadecenoate in the cytosol. Lysophospholipase L2 (2-acylglycerophosphotidate, n-C18:1) (EC 3.1.1.5), encoded by (peg.539) or (peg.1484).
- Glycerol-3-phosphate + CDP-1,2-dioctadecanoylglycerol <=> CMP + Phosphatidylglycerophosphate dioctadecanoyl in the cytosol. Phosphatidylglycerol synthase (n-C18:0) (EC 2.7.8.5), encoded by peg.1467.
- H2O + Phosphatidylglycerophosphate dioctadecanoyl => Phosphate + H+ + Phosphatidylglycerol dioctadecanoyl in the cytosol. phosphatidylglycerol phosphate phosphatase (n-C18:0) (EC 3.1.3.27), encoded by AUTOCOMPLETION.
- 0.0005013 Phosphatidylglycerol ditetradecanoyl + 0.0004623 Phosphatidylglycerol dihexadecanoyl + 0.000429 Phosphatidylglycerol dioctadecanoyl <=> Unbranched phosphatidylglycerol in the cytosol. Unbranched phosphatidylglycerol synthesis, encoded by UNIVERSAL.
- 2 Phosphatidylglycerol dioctadecanoyl <=> Glycerol + Stearoylcardiolipin (B. subtilis) in the cytosol. stearoyl-cardiolipin synthase, encoded by (peg.1531) or (peg.1912).
- 2 Diisohexadecanoylphosphatidylglycerol <=> Glycerol + Isohexadecanoylcardiolipin (B. subtilis) in the cytosol. isohexadecanoyl-cardiolipin synthase, encoded by (peg.1531) or (peg.1912).
- 2 Diisopentadecanoylphosphatidylglycerol <=> Glycerol + Isopentadecanoylcardiolipin (B. subtilis) in the cytosol. isopentadecanoyl-cardiolipin synthase, encoded by (peg.1531) or (peg.1912).
- 2 Diisotetradecanoylphosphatidylglycerol <=> Glycerol + Isotetradecanoylcardiolipin (B. subtilis) in the cytosol. isotetradecanoyl-cardiolipin synthase, encoded by (peg.1531) or (peg.1912).
- 2 Phosphatidylglycerol dihexadecanoyl <=> Glycerol + Palmitoylcardiolipin (B. subtilis) in the cytosol. palmitoyl-cardiolipin synthase, encoded by (peg.1531) or (peg.1912).
- 2 Diisoheptadecanoylphosphatidylglycerol <=> Glycerol + Isoheptadecanoylcardiolipin (B. subtilis) in the cytosol. isoheptadecanoyl-cardiolipin synthase, encoded by (peg.1531) or (peg.1912).
- H2O + Glycerophosphoglycerol <=> Glycerol-3-phosphate + Glycerol in the cytosol. Glycerophosphodiester phosphodiesterase (Glycerophosphoglycerol) (EC 3.1.4.46), encoded by (peg.926) or (peg.387).
- Glycerol-3-phosphate + Myristoyl-ACP => ACP + 1-tetradecanoyl-sn-glycerol 3-phosphate in the cytosol. glycerol-3-phosphate acyltransferase (C14:0) (EC 2.3.1.15), encoded by peg.1594 and peg.1373.
- Isobutyryl-CoA + ACP <=> CoA + isobutyryl-ACP in the cytosol. 2-methylpropionyl-CoA:[acyl-carrier-protein] transferase (EC 2.3.1.0), encoded by peg.1374.
- H+ + Malonyl-acyl-carrierprotein- + isobutyryl-ACP => CO2 + ACP + 4-methyl-3-oxo-pentanoyl-ACP in the cytosol. 2-methylpropionyl-ACP:malonyl-[acyl-carrier-protein] C-acyltransferase (decarboxylating) (EC 2.3.1.0), encoded by peg.946 and peg.946 and peg.947.
- Isovaleryl-CoA + ACP <=> CoA + isovaleryl-ACP in the cytosol. 3-methylbutanoyl-CoA:[acyl-carrier-protein] transferase (EC 2.3.1.0), encoded by peg.1374.
- H+ + Malonyl-acyl-carrierprotein- + isovaleryl-ACP => CO2 + ACP + 5-methyl-3-oxo-hexanoyl-ACP in the cytosol. 3-methylbutanoyl-ACP:malonyl-[acyl-carrier-protein] C-acyltransferase (decarboxylating) (EC 2.3.1.0), encoded by peg.946 and peg.946 and peg.947.
- CoA + 14-methyl-pentadecanoyl-ACP <=> fa6coa + ACP in the cytosol. 14-methyl-pentadecanoyl-ACP:[acyl-carrier-protein] transferase (EC 2.3.1.0), encoded by peg.1374.
- fa6coa + 1-isohexadecanoyl-sn-glycerol 3-phosphate => CoA + 1,2-diisohexadecanoyl-sn-glycerol 3-phosphate in the cytosol. isohexadecanoyl-1-acylglycerol-3-phosphate O-acyltransferase (EC 2.3.1.51), encoded by peg.1568.
- CTP + 1,2-diisohexadecanoyl-sn-glycerol 3-phosphate <=> PPi + CDP-1,2-diisohexadecanoylglycerol in the cytosol. isohexadecanoyl-phosphatidate cytidylyltransferase (EC 2.7.7.41), encoded by peg.1424.
- Glycerol-3-phosphate + CDP-1,2-diisohexadecanoylglycerol <=> CMP + Diisohexadecanoylphosphatidylglycerophosphate in the cytosol. isohexadecanoyl-CDPdiacylglycerol:sn-glycerol-3-phosphate 3-phosphatidyltransferase (EC 2.7.8.5), encoded by peg.1467.
- ATP + 1,2-Diisohexadecanoyl-sn-glycerol <=> ADP + 1,2-diisohexadecanoyl-sn-glycerol 3-phosphate in the cytosol. isohexadecanoyl-Diacylglycerol kinase (EC 2.7.1.107), encoded by peg.1304.
- Glycerol-3-phosphate + fa6coa => CoA + 1-isohexadecanoyl-sn-glycerol 3-phosphate in the cytosol. isohexadecanoyl-glycerol-3-phosphate O-acyltransferase (EC 2.3.1.15), encoded by peg.1594 and peg.1373.
- CoA + 12-methyl-tridecanoyl-ACP <=> fa1coa + ACP in the cytosol. 12-methyl-tridecanoyl-ACP:[acyl-carrier-protein] transferase (EC 2.3.1.0), encoded by peg.1374.
- Glycerol-3-phosphate + fa1coa => CoA + 1-isotetradecanoyl-sn-glycerol 3-phosphate in the cytosol. isotetradecanoyl-glycerol-3-phosphate O-acyltransferase (EC 2.3.1.15), encoded by peg.1594 and peg.1373.
- fa1coa + 1-isotetradecanoyl-sn-glycerol 3-phosphate => CoA + 1,2-diisotetradecanoyl-sn-glycerol 3-phosphate in the cytosol. isotetradecanoyl-1-acylglycerol-3-phosphate O-acyltransferase (EC 2.3.1.51), encoded by peg.1568.
- ATP + 1,2-Diisotetradecanoyl-sn-glycerol <=> ADP + 1,2-diisotetradecanoyl-sn-glycerol 3-phosphate in the cytosol. isotetradecanoyl-Diacylglycerol kinase (EC 2.7.1.107), encoded by peg.1304.
- CTP + 1,2-diisotetradecanoyl-sn-glycerol 3-phosphate <=> PPi + CDP-1,2-diisotetradecanoylglycerol in the cytosol. isotetradecanoyl-phosphatidate cytidylyltransferase (EC 2.7.7.41), encoded by peg.1424.
- Glycerol-3-phosphate + CDP-1,2-diisotetradecanoylglycerol <=> CMP + Diisotetradecanoylphosphatidylglycerophosphate in the cytosol. isotetradecanoyl-CDPdiacylglycerol:sn-glycerol-3-phosphate 3-phosphatidyltransferase (EC 2.7.8.5), encoded by peg.1467.
- CoA + hexadecanoyl-acp <=> Palmitoyl-CoA + ACP in the cytosol. hexadecanoyl-ACP:[acyl-carrier-protein] transferase (EC 2.3.1.2), encoded by peg.1374.
- Glycerol-3-phosphate + Palmitoyl-CoA => CoA + 1-hexadecanoyl-sn-glycerol 3-phosphate in the cytosol. palmitoyl-glycerol-3-phosphate O-acyltransferase (EC 2.3.1.15), encoded by peg.1594 and peg.1373.
- H2O + 1-hexadecanoyl-sn-glycerol 3-phosphate <=> H+ + Glycerol-3-phosphate + Palmitate in the cytosol. Lysophospholipase L1 (2-acylglycerophosphotidate, n-C16:0) (periplasm) (EC 3.1.1.5), encoded by (peg.539) or (peg.1484).
- H2O + 2-tetradecanoyl-sn-glycerol 3-phosphate <=> H+ + Glycerol-3-phosphate + Myristic acid in the cytosol. Lysophospholipase L2 (2-acylglycerophosphotidate, n-C14:0) (EC 3.1.1.5), encoded by (peg.539) or (peg.1484).
- Glycerol-3-phosphate + CDP-1,2-diisoheptadecanoylglycerol <=> CMP + Diisoheptadecanoylphosphatidylglycerophosphate in the cytosol. isoheptadecanoyl-CDPdiacylglycerol:sn-glycerol-3-phosphate 3-phosphatidyltransferase (EC 2.7.8.5), encoded by peg.1467.
- H2O + Diisoheptadecanoylphosphatidylglycerophosphate => Phosphate + H+ + Diisoheptadecanoylphosphatidylglycerol in the cytosol. isoheptadecanoyl-Phosphatidylglycerophosphate phosphohydrolase (EC 3.1.3.27), encoded by INITIALGAPFILLING.
- 0.0003338 Diisoheptadecanoylphosphatidylglycerol + 0.0003759 Diisotetradecanoylphosphatidylglycerol + 0.0003608 Diisopentadecanoylphosphatidylglycerol + 0.0003467 Diisohexadecanoylphosphatidylglycerol <=> Isobranched phosphatidylglycerol in the cytosol. Isobranched phosphatidylglycerol synthesis, encoded by UNIVERSAL.
- Glycerol-3-phosphate + fa3coa => CoA + 1-isopentadecanoyl-sn-glycerol 3-phosphate in the cytosol. isopentadecanoyl-glycerol-3-phosphate O-acyltransferase (EC 2.3.1.15), encoded by peg.1594 and peg.1373.
- fa3coa + 1-isopentadecanoyl-sn-glycerol 3-phosphate => CoA + 1,2-diisopentadecanoyl-sn-glycerol 3-phosphate in the cytosol. isopentadecanoyl-1-acylglycerol-3-phosphate O-acyltransferase (EC 2.3.1.51), encoded by peg.1568.
- CTP + 1,2-diisopentadecanoyl-sn-glycerol 3-phosphate <=> PPi + CDP-1,2-diisopentadecanoylglycerol in the cytosol. isopentadecanoyl-phosphatidate cytidylyltransferase (EC 2.7.7.41), encoded by peg.1424.
- Glycerol-3-phosphate + CDP-1,2-diisopentadecanoylglycerol <=> CMP + Diisopentadecanoylphosphatidylglycerophosphate in the cytosol. isopentadecanoyl-CDPdiacylglycerol:sn-glycerol-3-phosphate 3-phosphatidyltransferase (EC 2.7.8.5), encoded by peg.1467.
- ATP + 1,2-Diisopentadecanoyl-sn-glycerol <=> ADP + 1,2-diisopentadecanoyl-sn-glycerol 3-phosphate in the cytosol. isopentadecanoyl-Diacylglycerol kinase (EC 2.7.1.107), encoded by peg.1304.
- Glycerol-3-phosphate + CDP-1,2-didodecanoylglycerol <=> CMP + Phosphatidylglycerophosphate didodecanoyl in the cytosol. Phosphatidylglycerol synthase (n-C12:0) (EC 2.7.8.5), encoded by peg.1467.
- Glycerol-3-phosphate + fa12coa => CoA + 1-anteisoheptadecanoyl-sn-glycerol 3-phosphate in the cytosol. anteisoheptadecanoyl-glycerol-3-phosphate O-acyltransferase (EC 2.3.1.15), encoded by peg.1594 and peg.1373.
- fa12coa + 1-anteisoheptadecanoyl-sn-glycerol 3-phosphate => CoA + 1,2-dianteisoheptadecanoyl-sn-glycerol 3-phosphate in the cytosol. anteisoheptadecanoyl-1-acylglycerol-3-phosphate O-acyltransferase (EC 2.3.1.51), encoded by peg.1568.
- CTP + 1,2-dianteisoheptadecanoyl-sn-glycerol 3-phosphate <=> PPi + CDP-1,2-dianteisoheptadecanoylglycerol in the cytosol. anteisoheptadecanoyl-phosphatidate cytidylyltransferase (EC 2.7.7.41), encoded by peg.1424.
- L-Serine + CDP-1,2-dianteisoheptadecanoylglycerol => CMP + H+ + Dianteisoheptadecanoylphosphatidylserine in the cytosol. anteisoheptadecanoyl-CDPdiacylglycerol-serine O-phosphatidyltransferase (EC 2.7.8.8), encoded by INITIALGAPFILLING.
- 2 H+ + Dianteisoheptadecanoylphosphatidylserine <=> CO2 + Dianteisoheptadecanoylphosphatidylethanolamine in the cytosol. anteisoheptadecanoyl-phosphatidylserine decarboxylase (EC 4.1.1.65), encoded by INITIALGAPFILLING.
- 0.0006954 Dianteisoheptadecanoylphosphatidylethanolamine + 0.0007541 Dianteisopentadecanoylphosphatidylethanolamine <=> Anteisobranched phosphatidylethanolamine in the cytosol. Anteisobranched phosphatidylethanolamine synthesis, encoded by UNIVERSAL.
- Glycerol-3-phosphate + CDP-1,2-dianteisoheptadecanoylglycerol <=> CMP + Dianteisoheptadecanoylphosphatidylglycerophosphate in the cytosol. anteisoheptadecanoyl-CDPdiacylglycerol:sn-glycerol-3-phosphate 3-phosphatidyltransferase (EC 2.7.8.5), encoded by peg.1467.
- H2O + Dianteisoheptadecanoylphosphatidylglycerophosphate => Phosphate + H+ + Dianteisoheptadecanoylphosphatidylglycerol in the cytosol. anteisoheptadecanoyl-Phosphatidylglycerophosphate phosphohydrolase (EC 3.1.3.27), encoded by INITIALGAPFILLING.
- 0.0006676 Dianteisoheptadecanoylphosphatidylglycerol + 0.0007215 Dianteisopentadecanoylphosphatidylglycerol <=> Anteisobranched phosphatidylglycerol in the cytosol. Anteisobranched phosphatidylglycerol synthesis, encoded by UNIVERSAL.
- 2 Dianteisoheptadecanoylphosphatidylglycerol <=> Glycerol + Anteisoheptadecanoylcardiolipin (B. subtilis) in the cytosol. anteisoheptadecanoyl-cardiolipin synthase, encoded by (peg.1531) or (peg.1912).
- 2 Dianteisopentadecanoylphosphatidylglycerol <=> Glycerol + Anteisopentadecanoylcardiolipin (B. subtilis) in the cytosol. anteisopentadecanoyl-cardiolipin synthase, encoded by (peg.1531) or (peg.1912).
- Glycerol [cytosol] <=> Glycerol [extracellular]. glycerol transport in/out via diffusion reversible, encoded by peg.1481.
- 2 Phosphatidylglycerol ditetradecanoyl <=> Glycerol + Myristoylcardiolipin (B. subtilis) in the cytosol. myristoyl-cardiolipin synthase, encoded by (peg.1531) or (peg.1912).
- 0.0002469 Palmitoylcardiolipin (B. subtilis) + 0.0002693 Myristoylcardiolipin (B. subtilis) + 0.000228 Stearoylcardiolipin (B. subtilis) <=> Unbranched cardiolipin in the cytosol. Unbranched cardiolipin synthesis, encoded by UNIVERSAL.
- 0.0003556 Anteisoheptadecanoylcardiolipin (B. subtilis) + 0.0003864 Anteisopentadecanoylcardiolipin (B. subtilis) <=> Anteisobranched cardiolipin in the cytosol. Anteisobranched cardiolipin synthesis, encoded by UNIVERSAL.
- 35.2379 H2O + 40.0531 ATP + 0.0142796 NAD + 0.0142796 NADP + 0.0142796 CoA + 0.0142796 FAD + 0.0142796 Pyridoxal phosphate + 0.0142796 S-Adenosyl-L-methionine + 0.303346 L-Glutamate + 0.0142796 Mn2+ + 0.475734 Glycine + 0.0142796 Zn2+ + 0.310965 L-Alanine + 0.0655116 GTP + 0.376206 L-Lysine + 0.172388 L-Aspartate + 0.0142796 Sulfate + 0.224771 L-Arginine + 0.0403616 CTP + 0.303346 L-Glutamine + 0.251915 L-Serine + 0.0142796 Cu2+ + 0.13191 L-Methionine + 0.0436068 UTP + 0.0142796 Ca2+ + 0.0633359 L-Tryptophan + 0.20477 L-Phenylalanine + 0.129053 L-Tyrosine + 0.0661932 L-Cysteine + 0.0142796 Cl- + 0.403826 L-Leucine + 0.0132473 dATP + 0.095242 L-Histidine + 0.18715 L-Proline + 0.172388 L-Asparagine + 0.0142796 Co2+ + 0.357634 L-Valine + 0.217152 L-Threonine + 0.0142796 Calomide + 0.0142796 K+ + 0.0142796 Riboflavin + 0.00645971 dGTP + 0.0142796 Mg_Mg + 0.0142796 Spermidine + 0.314298 L-Isoleucine + 0.00645971 dCTP + 0.0132473 TTP + 0.00185936 Bactoprenyl diphosphate + 0.0142796 Fe2+ + 0.0142796 fe3 + 0.00185936 tcam + 0.0142796 ACP + 0.0142796 2-Demethylmenaquinone 8 + 0.0142796 Menaquinone 8 + 0.00185936 Peptidoglycan polymer (n subunits) + 0.00185936 glycerol teichoic acid (n=45), linked, unsubstituted + 0.00185936 glycerol teichoic acid (n=45), linked, D-ala substituted + 0.00185936 glycerol teichoic acid (n=45), linked, glucose substituted + 0.00185936 Stearoyllipoteichoic acid (n=24), linked, unsubstituted + 0.00185936 Isoheptadecanoyllipoteichoic acid (n=24), linked, unsubstituted + 0.00185936 Anteisoheptadecanoyllipoteichoic acid (n=24), linked, unsubstituted + 0.00185936 Stearoyllipoteichoic acid (n=24), linked, glucose substituted + 0.00185936 Isoheptadecanoyllipoteichoic acid (n=24), linked, glucose substituted + 0.00185936 Anteisoheptadecanoyllipoteichoic acid (n=24), linked, glucose substituted + 0.00185936 Stearoyllipoteichoic acid (n=24), linked, N-acetyl-D-glucosamine + 0.00185936 Isoheptadecanoyllipoteichoic acid (n=24), linked, N-acetyl-D-glucosamine + 0.00185936 Anteisoheptadecanoyllipoteichoic acid (n=24), linked, N-acetyl-D-glucosamine + 0.00185936 Stearoyllipoteichoic acid (n=24), linked, D-alanine substituted + 0.00185936 Isoheptadecanoyllipoteichoic acid (n=24), linked, D-alanine substituted + 0.00185936 Anteisoheptadecanoyllipoteichoic acid (n=24), linked, D-alanine substituted + 0.017548 Stearoylcardiolipin (B. subtilis) + 0.017548 Isoheptadecanoylcardiolipin (B. subtilis) + 0.017548 Anteisoheptadecanoylcardiolipin (B. subtilis) + Protein biosynthesis + DNA replication + RNA transcription <=> 40 ADP + 39.9857 Phosphate + 0.163408 PPi + 40 H+ + 0.0142796 Dimethylbenzimidazole + 0.0142796 Cobinamide + Biomass + 0.0142796 apo-ACP + 0.00743743 Peptidoglycan polymer (n-1 subunits) in the cytosol. Biomass, encoded by UNIVERSAL.
- Nicotinate ribonucleotide + Dimethylbenzimidazole <=> H+ + Niacin + alpha-Ribazole 5'-phosphate in the cytosol. Nicotinate-nucleotide:dimethylbenzimidazole (EC 2.4.2.21), encoded by AUTOCOMPLETION.
- Phosphate + Nicotinate D-ribonucleoside <=> Niacin + Ribose 1-phosphate in the cytosol. Nicotinate D-ribonucleoside:orthophosphate ribosyltransferase (EC 2.4.2.1), encoded by (peg.1961) or (peg.196).
- Phosphate + H+ + Nebularine <=> Purine + Ribose 1-phosphate in the cytosol. Purine nucleoside:orthophosphate ribosyltransferase (EC 2.4.2.1), encoded by (peg.1961) or (peg.196).
- Phosphate + N-Ribosylnicotinamide <=> Nicotinamide + Ribose 1-phosphate in the cytosol. N-Ribosylnicotinamide:orthophosphate ribosyltransferase (EC 2.4.2.1), encoded by (peg.1961) or (peg.196).
- H2O + alpha-Ribazole 5'-phosphate => Phosphate + H+ + alpha-Ribazole in the cytosol. alpha-ribazole 5-phosphate phosphatase (EC 3.1.3.73), encoded by AUTOCOMPLETION.
- alpha-Ribazole + Adenosylcobinamide-GDP <=> GMP + Calomide in the cytosol. Adenosylcobalamin 5'-phosphate synthase (EC 2.7.8.26), encoded by AUTOCOMPLETION.
- dATP + GMP <=> GDP + dADP in the cytosol. guanylate kinase (GMP:dATP) (EC 2.7.4.8), encoded by peg.1331.
- dATP + Cytidine <=> CMP + dADP in the cytosol. dATP:cytidine 5'-phosphotransferase (EC 2.7.1.48), encoded by peg.1392.
- ATP + dADP <=> ADP + dATP in the cytosol. ATP:nucleoside-diphosphate phosphatransferase (EC 2.7.4.6), encoded by peg.1077.
- dATP + Uridine <=> UMP + dADP in the cytosol. dATP:uridine 5'-phosphotransferase (EC 2.7.1.48), encoded by peg.1392.
- Uridine + dCTP <=> UMP + dCDP in the cytosol. dCTP:uridine 5'-phosphotransferase (EC 2.7.1.48), encoded by peg.1392.
- dGTP + Uridine <=> UMP + dGDP in the cytosol. dGTP:uridine 5'-phosphotransferase (EC 2.7.1.48), encoded by peg.1392.
- ITP + Uridine <=> IDP + UMP in the cytosol. ITP:uridine 5'-phosphotransferase (EC 2.7.1.48), encoded by peg.1392.
- ITP + Cytidine <=> CMP + IDP in the cytosol. ITP:cytidine 5'-phosphotransferase (EC 2.7.1.48), encoded by peg.1392.
- UTP + Uridine <=> UDP + UMP in the cytosol. UTP:uridine 5'-phosphotransferase (EC 2.7.1.48), encoded by peg.1392.
- Undecaprenylphosphate + UDP-N-acetylmuramoyl-L-alanyl-D-glutamyl-6-carboxy-L-lysyl-D-alanyl- D-alanine <=> UMP + Undecaprenyl-diphospho-N-acetylmuramoyl-L-alanyl-D-glutamyl-meso-2-6-diaminopimeloyl-D-alanyl-D-alanine in the cytosol. UDPMurAc(oyl-L-Ala-D-gamma-Glu-L-Lys-D-Ala-D-Ala):undecaprenyl- (EC 2.7.8.13), encoded by peg.1281.
- Uridine + dUTP <=> UMP + dUDP in the cytosol. dUTP:uridine 5'-phosphotransferase (EC 2.7.1.48), encoded by peg.1392.
- Undecaprenylphosphate + UDPMurAc(oyl-L-Ala-D-gamma-Glu-L-Lys-D-Ala-D-Ala) <=> UMP + MurAc(oyl-L-Ala-D-gamma-Glu-L-Lys-D-Ala-D-Ala)-diphospho- undecaprenol in the cytosol. UDPMurAc(oyl-L-Ala-D-gamma-Glu-L-Lys-D-Ala-D-Ala):undecaprenyl- (EC 2.7.8.13), encoded by peg.1281.
- Uridine + TTP <=> UMP + dTDP in the cytosol. dTTP:uridine 5'-phosphotransferase (EC 2.7.1.48), encoded by peg.1392.
- ATP + Uridine <=> ADP + UMP in the cytosol. ATP:uridine 5'-phosphotransferase (EC 2.7.1.48), encoded by peg.1392.
- UDP-N-acetylglucosamine + Undecaprenylphosphate <=> UMP + Undecaprenyl diphospho N-acetyl-glucosamine in the cytosol. UDP-N-acetylglucosamine:undecaprenylphosphate N-acetylglucosamine -1-phosphate transferase (EC 2.7.8.33), encoded by peg.778.
- GTP + Uridine <=> GDP + UMP in the cytosol. GTP:uridine 5'-phosphotransferase (EC 2.7.1.48), encoded by peg.1392.
- H2O + 30 UDP-glucose + 30 UDP-N-acetyl-D-galactosamine <=> 30 UDP + 30 UMP + tcam in the cytosol. TECA4S, encoded by AUTOCOMPLETION.
- UDP-N-acetyl-D-mannosamine + Undecaprenyl diphospho N-acetyl-glucosamine <=> UDP + N-Acetyl-beta-D-mannosaminyl-1,4-N-acetyl-D- glucosaminyldiphosphoundecaprenol in the cytosol. UDP-N-acetyl-D-mannosamine:N-acetyl-beta-D- (EC 2.4.1.187), encoded by peg.618.
- 45 CDPglycerol + N-Acetyl-beta-D-mannosaminyl-1,4-N-acetyl-D- glucosaminyldiphosphoundecaprenol <=> 45 CMP + Prenol-45n teichoic acid in the cytosol. CDP-glycerol:poly(glycerophosphate) glycerophosphotransferase (EC 2.7.8.12), encoded by peg.621.
- 45 UDP-glucose + Prenol-45n teichoic acid <=> 45 UDP + Prenol-45n teichoic acid-glucose substituted in the cytosol. Poly(glycerol-phosphate) alpha-glucosyltransferase (EC 2.4.1.52), encoded by (peg.1020) or (peg.13).
- Prenol-45n teichoic acid-glucose substituted + Peptidoglycan polymer (n-1 subunits) <=> Undecaprenylphosphate + glycerol teichoic acid (n=45), linked, glucose substituted in the cytosol. Teichoic acid (glucose substituted) export (EC 3.6.3.40), encoded by (peg.619 and peg.1746) or (peg.1746 and peg.1747 and peg.1746) or (peg.619 and peg.619 and peg.620) or (peg.1746 and peg.1747 and peg.619 and peg.620).
- Prenol-45n teichoic acid + Peptidoglycan polymer (n-1 subunits) <=> Undecaprenylphosphate + glycerol teichoic acid (n=45), linked, unsubstituted in the cytosol. Teichoic acid (unsubstituted) export (EC 3.6.3.40), encoded by (peg.619 and peg.1746) or (peg.1746 and peg.1747 and peg.1746) or (peg.619 and peg.619 and peg.620) or (peg.1746 and peg.1747 and peg.619 and peg.620).
- Prenol-45n teichoic acid-alanine substituted + Peptidoglycan polymer (n-1 subunits) <=> Undecaprenylphosphate + glycerol teichoic acid (n=45), linked, D-ala substituted in the cytosol. Teichoic acid (D-alanine substituted) export (EC 3.6.3.40), encoded by (peg.619 and peg.1746) or (peg.1746 and peg.1747 and peg.1746) or (peg.619 and peg.619 and peg.620) or (peg.1746 and peg.1747 and peg.619 and peg.620).
- 45 ATP + 45 D-Alanine + Prenol-45n teichoic acid => 45 PPi + 45 AMP + Prenol-45n teichoic acid-alanine substituted in the cytosol. D-alanine-poly(phosphoribitol) ligase (EC 6.1.1.13), encoded by peg.898 and peg.899 and peg.900 and peg.901 and peg.898 and peg.899 and peg.898 and peg.898 and peg.899 and peg.900.
- NAD + TTP <=> NADP + dTDP in the cytosol. NAD kinase (dTTP) (EC 2.7.1.23), encoded by peg.993.
- TTP + Cytidine <=> CMP + dTDP in the cytosol. dTTP:cytidine 5'-phosphotransferase (EC 2.7.1.48), encoded by peg.1392.
- UDP-N-acetylglucosamine + MurAc(oyl-L-Ala-D-gamma-Glu-L-Lys-D-Ala-D-Ala)-diphospho- undecaprenol <=> UDP + Undecaprenyl-diphospho-N-acetylmuramoyl-(N-acetylglucosamine)-L-alanyl-gamma-D-glutamyl-L-lysyl-D-alanyl-D-alanine in the cytosol. UDP-N-acetylglucosamine-N-acetylmuramyl-(pentapeptide)pyrophosphoryl-undecaprenol N-acetylglucosamine transferase (EC 2.4.1.227), encoded by peg.833.
- ATP + NH3 + Undecaprenyl-diphospho-N-acetylmuramoyl-(N-acetylglucosamine)-L-alanyl-gamma-D-glutamyl-L-lysyl-D-alanyl-D-alanine => ADP + Phosphate + H+ + Undecaprenyl-diphospho-N-acetylmuramoyl-(N-acetylglucosamine)-L-alanyl-D-isoglutaminyl-L-lysyl-D-alanyl-D-alanine in the cytosol. Undecaprenyl-diphospho-N-acetylmuramoyl-(N-acetylglucosamine)- (EC 6.3.1.2), encoded by peg.1523.
- dUTP + Cytidine <=> CMP + dUDP in the cytosol. dUTP:cytidine 5'-phosphotransferase (EC 2.7.1.48), encoded by peg.1392.
- UDP-N-acetylglucosamine + Undecaprenyl-diphospho-N-acetylmuramoyl-L-alanyl-D-glutamyl-meso-2-6-diaminopimeloyl-D-alanyl-D-alanine <=> UDP + Undecaprenyl-diphospho-N-acetylmuramoyl--N-acetylglucosamine-L-ala-D-glu-meso-2-6-diaminopimeloyl-D-ala-D-ala in the cytosol. UDP-N-acetylglucosamine-N-acetylmuramyl-(pentapeptide)pyrophosphoryl-undecaprenol N-acetylglucosamine transferase (EC 2.4.1.227), encoded by peg.833.
- Undecaprenyl-diphospho-N-acetylmuramoyl--N-acetylglucosamine-L-ala-D-glu-meso-2-6-diaminopimeloyl-D-ala-D-ala + Peptidoglycan polymer (n-1 subunits) <=> Bactoprenyl diphosphate + Peptidoglycan polymer (n subunits) in the cytosol. Peptidoglycan subunit synthesis, encoded by (peg.1061) or (peg.1571).
- ATP + NH3 + Undecaprenyl-diphospho-N-acetylmuramoyl--N-acetylglucosamine-L-ala-D-glu-meso-2-6-diaminopimeloyl-D-ala-D-ala => ADP + Phosphate + H+ + Undecaprenyl-diphospho-N-acetylmuramoyl-(N-acetylglucosamine)-L-alanyl-D-glutaminyl-meso-2,6-diaminopimeloyl-D-alanyl-D-alanine in the cytosol. Undecaprenyl-diphospho-N-acetylmuramoyl-(N-acetylglucosamine)- (EC 6.3.1.2), encoded by peg.1523.
- ATP + dGDP <=> ADP + dGTP in the cytosol. ATP:nucleoside-diphosphate phosphatransferase (EC 2.7.4.6), encoded by peg.1077.
- dGTP + Cytidine <=> CMP + dGDP in the cytosol. dGTP:cytidine 5'-phosphotransferase (EC 2.7.1.48), encoded by peg.1392.
- dCTP + Cytidine <=> CMP + dCDP in the cytosol. dCTP:cytidine 5'-phosphotransferase (EC 2.7.1.48), encoded by peg.1392.
- ATP + Cobinamide <=> Triphosphate + Adenosyl cobinamide in the cytosol. ATP:cobinamide Cobeta-adenosyltransferase (EC 2.5.1.17), encoded by AUTOCOMPLETION.
- ATP + Adenosyl cobinamide <=> ADP + H+ + Adenosyl cobinamide phosphate in the cytosol. Adenosyl cobinamide kinase (EC 2.7.1.156), encoded by AUTOCOMPLETION.
- GTP + H+ + Adenosyl cobinamide phosphate <=> PPi + Adenosylcobinamide-GDP in the cytosol. Adenosyl cobinamide phosphate guanyltransferase (EC 2.7.7.62), encoded by AUTOCOMPLETION.
- ATP + 1,2-Dianteisoheptadecanoyl-sn-glycerol <=> ADP + 1,2-dianteisoheptadecanoyl-sn-glycerol 3-phosphate in the cytosol. anteisoheptadecanoyl-Diacylglycerol kinase (EC 2.7.1.107), encoded by peg.1304.
- H2O + 1-dodecanoyl-sn-glycerol 3-phosphate <=> H+ + Glycerol-3-phosphate + ddca in the cytosol. Lysophospholipase L1 (2-acylglycerophosphotidate, n-C12:0) (periplasm) (EC 3.1.1.5), encoded by (peg.539) or (peg.1484).
- H2O + 2-octadecanoyl-sn-glycerol 3-phosphate <=> H+ + Glycerol-3-phosphate + ocdca in the cytosol. Lysophospholipase L2 (2-acylglycerophosphotidate, n-C18:0) (EC 3.1.1.5), encoded by (peg.539) or (peg.1484).
- Glycerol-3-phosphate + Myristoyl-CoA => CoA + 1-tetradecanoyl-sn-glycerol 3-phosphate in the cytosol. myristoyl-glycerol-3-phosphate O-acyltransferase (EC 2.3.1.15), encoded by peg.1594 and peg.1373.
- Myristoyl-CoA + 1-tetradecanoyl-sn-glycerol 3-phosphate => CoA + 1,2-ditetradecanoyl-sn-glycerol 3-phosphate in the cytosol. myristoyl-1-acylglycerol-3-phosphate O-acyltransferase (EC 2.3.1.51), encoded by peg.1568.
- CTP + 1,2-ditetradecanoyl-sn-glycerol 3-phosphate <=> PPi + CDP-1,2-ditetradecanoylglycerol in the cytosol. CDP-diacylglycerol synthetase (n-C14:0) (EC 2.7.7.41), encoded by peg.1424.
- Glycerol-3-phosphate + CDP-1,2-ditetradecanoylglycerol <=> CMP + Phosphatidylglycerophosphate ditetradecanoyl in the cytosol. Phosphatidylglycerol synthase (n-C14:0) (EC 2.7.8.5), encoded by peg.1467.
- ATP + 1,2-Diacyl-sn-glycerol ditetradecanoyl <=> ADP + 1,2-ditetradecanoyl-sn-glycerol 3-phosphate in the cytosol. diacylglycerol kinase (n-C14:0) (EC 2.7.1.107), encoded by peg.1304.
- H2O + 1-tetradecanoyl-sn-glycerol 3-phosphate <=> H+ + Glycerol-3-phosphate + Myristic acid in the cytosol. Lysophospholipase L1 (2-acylglycerophosphotidate, n-C14:0) (periplasm) (EC 3.1.1.5), encoded by (peg.539) or (peg.1484).
- Glycerol-3-phosphate + Palmitoyl-ACP => ACP + 1-hexadecanoyl-sn-glycerol 3-phosphate in the cytosol. glycerol-3-phosphate acyltransferase (C16:0) (EC 2.3.1.15), encoded by peg.1594 and peg.1373.
- CoA + 13-methyl-tetra-decanoyl-ACP <=> fa3coa + ACP in the cytosol. 13-methyl-tetra-decanoyl-ACP:[acyl-carrier-protein] transferase (EC 2.3.1.0), encoded by peg.1374.
- CoA + 12-methyl-tetra-decanoyl-ACP <=> fa4coa + ACP in the cytosol. 12-methyl-tetra-decanoyl-ACP:[acyl-carrier-protein] transferase (EC 2.3.1.0), encoded by peg.1374.
- Glycerol-3-phosphate + fa4coa => CoA + 1-anteisopentadecanoyl-sn-glycerol 3-phosphate in the cytosol. anteisopentadecanoyl-glycerol-3-phosphate O-acyltransferase (EC 2.3.1.15), encoded by peg.1594 and peg.1373.
- fa4coa + 1-anteisopentadecanoyl-sn-glycerol 3-phosphate => CoA + 1,2-dianteisopentadecanoyl-sn-glycerol 3-phosphate in the cytosol. anteisopentadecanoyl-1-acylglycerol-3-phosphate O-acyltransferase (EC 2.3.1.51), encoded by peg.1568.
- ATP + 1,2-Dianteisopentadecanoyl-sn-glycerol <=> ADP + 1,2-dianteisopentadecanoyl-sn-glycerol 3-phosphate in the cytosol. anteisopentadecanoyl-Diacylglycerol kinase (EC 2.7.1.107), encoded by peg.1304.
- CTP + 1,2-dianteisopentadecanoyl-sn-glycerol 3-phosphate <=> PPi + CDP-1,2-dianteisopentadecanoylglycerol in the cytosol. anteisopentadecanoyl-phosphatidate cytidylyltransferase (EC 2.7.7.41), encoded by peg.1424.
- Glycerol-3-phosphate + CDP-1,2-dianteisopentadecanoylglycerol <=> CMP + Dianteisopentadecanoylphosphatidylglycerophosphate in the cytosol. anteisopentadecanoyl-CDPdiacylglycerol:sn-glycerol-3-phosphate 3-phosphatidyltransferase (EC 2.7.8.5), encoded by peg.1467.
- 2-Methylbutyryl-CoA + ACP <=> CoA + 2-methylbutyryl-ACP in the cytosol. 2-methylbutanoyl-CoA:[acyl-carrier-protein] transferase (EC 2.3.1.0), encoded by peg.1374.
- H+ + Malonyl-acyl-carrierprotein- + 2-methylbutyryl-ACP => CO2 + ACP + 4-methyl-3-oxo-hexanoyl-ACP in the cytosol. 4-methyl-3-oxo-hexanoyl-ACP:malonyl-[acyl-carrier-protein] C-acyltransferase (decarboxylating) (EC 2.3.1.0), encoded by peg.946 and peg.946 and peg.947.
- CoA + Myristoyl-ACP <=> Myristoyl-CoA + ACP in the cytosol. tetradecanoyl-ACP:[acyl-carrier-protein] transferase (EC 2.3.1.1), encoded by peg.1374.
- CoA + 14-methyl-hexa-decanoyl-ACP <=> fa12coa + ACP in the cytosol. 14-methyl-hexa-decanoyl-ACP:[acyl-carrier-protein] transferase (EC 2.3.1.0), encoded by peg.1374.